Cardiolipin Biosynthesis CL(18:2(9Z,12Z)/22:6(4Z,7Z,10Z,13Z,16Z,19Z)/20:5(5Z,8Z,11Z,14Z,17Z)/20:2(11Z,14Z)) (SMP0659352)

Organism: Rattus norvegicus
Category: Metabolite Pathway / Metabolic

Description
Cardiolipin (CL) is an important component of the inner mitochondrial membrane where it constitutes about 20% of the total lipid composition. It is essential for the optimal function of numerous enzymes that are involved in mitochondrial energy metabolism (Wikipedia). Cardiolipin biosynthesis occurs mainly in the mitochondria, but there also exists an alternative synthesis route for CDP-diacylglycerol that takes place in the endoplasmic reticulum. This second route may supplement this pathway. All membrane-localized enzymes are coloured dark green in the image. First, dihydroxyacetone phosphate (or glycerone phosphate) from glycolysis is used by the cytosolic enzyme glycerol-3-phosphate dehydrogenase [NAD(+)] to synthesize sn-glycerol 3-phosphate. Second, the mitochondrial outer membrane enzyme glycerol-3-phosphate acyltransferase esterifies an acyl-group to the sn-1 position of sn-glycerol 3-phosphate to form 1-acyl-sn-glycerol 3-phosphate (lysophosphatidic acid or LPA). Third, the enzyme 1-acyl-sn-glycerol-3-phosphate acyltransferase converts LPA into phosphatidic acid (PA or 1,2-diacyl-sn-glycerol 3-phosphate) by esterifying an acyl-group to the sn-2 position of the glycerol backbone. PA is then transferred to the inner mitochondrial membrane to continue cardiolipin synthesis. Fourth, magnesium-dependent phosphatidate cytidylyltransferase catalyzes the conversion of PA into CDP-diacylglycerol. Fifth, CDP-diacylglycerol--glycerol-3-phosphate 3-phosphatidyltransferase synthesizes phosphatidylglycerophosphate (PGP). Sixth, phosphatidylglycerophosphatase and protein-tyrosine phosphatase dephosphorylates PGP to form phosphatidylglycerol (PG). Last, cardiolipin synthase catalyzes the synthesis of cardiolipin by transferring a phosphatidyl group from a second CDP-diacylglycerol to PG. It requires a divalent metal cation cofactor.

References
PMID 15057822, PMID 22673903, PMID 15489334, PMID 15632090